Automatically generated from KEGG database (eljungqvist/eciGEL): Biosynthesis of type II polyketide products
Organism: an organism or community that the file does not name
5 reactions and 1 gene.

1. dTDP-beta-L-rhamnose:8-demethyltetracenomycin-C alpha-L-rhamnosyltransferase (R10955), EC 2.4.1.331
   dTDP-L-rhamnose + 8-Demethyltetracenomycin C => H+ + dTDP + 8-Demethyl-8-alpha-L-rhamnosyltetracenomycin C  (cytosol)
   Genes: IB49_07180
   Note: Included by getKEGGModelForOrganism (using HMMs)

2. S-adenosyl-L-methionine:8-demethyl-8-alpha-L-rhamnosyltetracenomycin-C 2'-O-methyltransferase (R10956), EC 2.1.1.305
   S-Adenosyl-L-methionine + 8-Demethyl-8-alpha-L-rhamnosyltetracenomycin C => S-Adenosyl-L-homocysteine + H+ + 8-Demethyl-8-(2-O-methyl-alpha-L-rhamnosyl)tetracenomycin C  (cytosol)
   Genes: IB49_07180
   Note: Included by getKEGGModelForOrganism (using HMMs)

3. S-adenosyl-L-methionine:8-demethyl-8-alpha-L-rhamnosyltetracenomycin-C 2'-O-methyltransferase (reversible) (R10956_REV), EC 2.1.1.305
   S-Adenosyl-L-homocysteine + H+ + 8-Demethyl-8-(2-O-methyl-alpha-L-rhamnosyl)tetracenomycin C => S-Adenosyl-L-methionine + 8-Demethyl-8-alpha-L-rhamnosyltetracenomycin C  (cytosol)
   Genes: IB49_07180
   Note: Included by getKEGGModelForOrganism (using HMMs)

4. S-adenosyl-L-methionine:8-demethyl-8-(2-methoxy-alpha-L-rhamnosyl)tetracenomycin-C 3'-O-methyltransferase (R10957), EC 2.1.1.306
   S-Adenosyl-L-methionine + 8-Demethyl-8-(2-O-methyl-alpha-L-rhamnosyl)tetracenomycin C => S-Adenosyl-L-homocysteine + H+ + 8-Demethyl-8-(2,3-di-O-methyl-alpha-L-rhamnosyl)tetracenomycin C  (cytosol)
   Genes: IB49_07180
   Note: Included by getKEGGModelForOrganism (using HMMs)

5. S-adenosyl-L-methionine:8-demethyl-8-(2-methoxy-alpha-L-rhamnosyl)tetracenomycin-C 3'-O-methyltransferase (reversible) (R10957_REV), EC 2.1.1.306
   S-Adenosyl-L-homocysteine + H+ + 8-Demethyl-8-(2,3-di-O-methyl-alpha-L-rhamnosyl)tetracenomycin C => S-Adenosyl-L-methionine + 8-Demethyl-8-(2-O-methyl-alpha-L-rhamnosyl)tetracenomycin C  (cytosol)
   Genes: IB49_07180
   Note: Included by getKEGGModelForOrganism (using HMMs)